AGORA2 Bacillus thuringiensis serovar tochigiensis BGSC 4Y1: Glyoxylate and dicarboxylate metabolism
Organism: Bacillus thuringiensis serovar tochigiensis BGSC 4Y1
11 reactions and 14 genes.

reaction | equation | compartment | EC | gene rule | PMID
(R)-3-Hydroxybutanoyl-CoA:NADP+ oxidoreductase | (R)-3-hydroxybutanoyl-CoA(4-) + NADP+ <-> Acetoacetyl-CoA + H+ + NADPH | cytosol | - | BTHUR0001_RS06250 | -
Formate Dehydrogenase | Formate + NAD+ -> CO2 + NADH | cytosol | 1.2.1.2 | (BTHUR0001_RS16835 or BTHUR0001_RS02735) or (BTHUR0001_RS02730 or BTHUR0001_RS16820) | -
glu-L[c]:ferredoxin oxidoreductase (transaminating) | Oxidized ferredoxin + 2 L-glutamate <-> 2-Oxoglutarate + Reduced ferredoxin + L-glutamine | cytosol | 1.4.7.1 | BTHUR0001_RS17235 | -
Glyoxylate synthase, reversible | CoA + H+ + L-malate <-> Acetyl-CoA + glyoxylate + H2O | cytosol | 2.3.3.9 | BTHUR0001_RS05375 | -
Glyoxylate Oxidase | glyoxylate + H2O + NAD+ -> 2 H+ + NADH + oxalate(2-) | cytosol | - | BTHUR0001_RS06095 or BTHUR0001_RS16570 | -
Glycolate dehydrogenase (NAD) | glyoxylate + H+ + NADH -> glycolate + NAD+ | cytosol | 1.1.1.26 | (BTHUR0001_RS24450 or BTHUR0001_RS06755) and (BTHUR0001_RS24450 or BTHUR0001_RS06755) | -
Glycolate oxidase | glycolate + O2 -> glyoxylate + Hydrogen peroxide | cytosol | 1.1.3.15 | BTHUR0001_RS06150 and unknown gene | -
Glycolate Dehydrogenase (NADP) | glyoxylate + H+ + NADPH -> glycolate + NADP+ | cytosol | 1.1.1.79 | (BTHUR0001_RS06755 or BTHUR0001_RS24450) and (BTHUR0001_RS24450 or BTHUR0001_RS06755) | -
Phosphoglycolate Phosphatase | 2-phosphonatoglycolate(3-) + H2O -> glycolate + phosphate | cytosol | 3.1.3.18 | BTHUR0001_RS10340 | -
tartronate semialdehyde reductase irreversible | 2-Hydroxy-3-oxopropanoate + H+ + NADH -> D-glycerate + NAD+ | cytosol | - | BTHUR0001_RS19700 | -
tartronate semialdehyde reductase, NADP | 2-Hydroxy-3-oxopropanoate + H+ + NADPH <-> D-glycerate + NADP+ | cytosol | 1.1.1.60 | BTHUR0001_RS19700 | -

Genes: BTHUR0001_RS06250, BTHUR0001_RS16835, BTHUR0001_RS02735, BTHUR0001_RS02730, BTHUR0001_RS16820, BTHUR0001_RS17235, BTHUR0001_RS06095, BTHUR0001_RS16570, BTHUR0001_RS05375, BTHUR0001_RS24450, BTHUR0001_RS06755, BTHUR0001_RS06150, BTHUR0001_RS10340, BTHUR0001_RS19700